Citric acid cycle in Mus musculus
Subsystem of iMiceBrain_APOE_annotated_FINAL (BaloniLab/iMiceBrain), a genome-scale metabolic model of Mus musculus. It holds 20 reactions and 28 genes.

- Citrate <-> Isocitric Acid in the cytoplasm. Aconitate hydratase (EC 4.2.1.3), encoded by Ireb2 or Aco1.
- NADP+ + Isocitric Acid -> CO2 + NADPH + 2-Oxoglutarate in the cytoplasm. Isocitrate dehydrogenase (NADP) (EC 1.1.1.42), encoded by Idh1.
- H2O + Fumarate <-> (S)-Malate in the cytoplasm. Fumarase (EC 4.2.1.2), encoded by Fh1.
- NAD+ + (S)-Malate <-> H+ + NADH + Oxaloacetate in the cytoplasm. Malate dehydrogenase (EC 1.1.1.299, 1.1.1.37), encoded by Mdh1b or Mdh1.
- CoA + Succinate + GTP <-> Orthophosphate + Succinyl Coenzyme A + GDP in the mitochondrion. Succinyl-CoA ligase (GDP-forming) (EC 6.2.1.4), encoded by Suclg1 and Suclg2.
- CoA + ATP + Succinate <-> Orthophosphate + Succinyl Coenzyme A + ADP in the mitochondrion. Succinate  CoA ligase  ADP forming (EC 6.2.1.5), encoded by Suclg1 and Sucla2.
- NAD+ + (S)-Malate <-> H+ + NADH + Oxaloacetate in the peroxisome. Malate dehydrogenase  peroxisomal (EC 1.1.1.299, 1.1.1.37), no gene assigned.
- Ubiquinone-10 + Succinate -> Ubiquinol-10 + Fumarate in the mitochondrion. Succinate:Ubiquinone Oxidoreductase, encoded by Sdha and Sdhb and Sdhc and Sdhd.
- H2O + Fumarate <-> (S)-Malate in the mitochondrion. Fumarase  mitochondrial (EC 4.2.1.2), encoded by Fh1.
- NAD+ + (S)-Malate <-> H+ + NADH + Oxaloacetate in the mitochondrion. Malate dehydrogenase  mitochondrial (EC 1.1.1.299, 1.1.1.37), encoded by Mdh2 or Mdh1.
- H2O + Acetyl Coenzyme A + Oxaloacetate -> H+ + CoA + Citrate in the mitochondrion. Citrate synthase (EC 2.3.3.1, 2.3.3.16, 2.3.3.3), encoded by Cs.
- Citrate <-> Isocitric Acid in the mitochondrion. Aconitate hydratase (EC 4.2.1.3), encoded by Aco2 or Aco1.
- NAD+ + Isocitric Acid -> NADH + 2-Oxoglutarate + CO2 in the mitochondrion. Isocitrate dehydrogenase  NAD (EC 1.1.1.286, 1.1.1.41), encoded by (Idh3g and Idh3b and Idh3a) or (Idh3b and Idh3g and Idh3a) or (Idh3g and Idh3a and Idh3b).
- NAD+ + 2-Oxoglutarate + CoA -> NADH + CO2 + Succinyl Coenzyme A in the mitochondrion. 2-oxoglutarate dehydrogenase (EC 1.2.1.52, 1.2.4.2, 1.8.1.4, 2.3.1.61), encoded by Ogdh and Dld and Pdhx and Dlst.
- 2-Oxoglutarate + L-Alanine <-> L-Glutamate + Pyruvate in the mitochondrion. L alanine transaminase  mitochondrial (EC 2.6.1.2), encoded by Gpt2 or Gpt.
- NADP+ + Isocitric Acid <-> NADPH + 2-Oxoglutarate + CO2 in the mitochondrion. Isocitrate dehydrogenase  NADP (EC 1.1.1.42), encoded by Idh2.
- FAD + Succinate <-> FADH2 + Fumarate in the mitochondrion. Succinate dehydrogenase (EC 1.3.5.1), encoded by Sdha and Sdhd and Sdhc and Sdhb.
- ATP + CoA + Citrate -> ADP + Orthophosphate + Acetyl Coenzyme A + Oxaloacetate in the cytoplasm. ATP-Citrate lyase (EC 2.3.3.8, 4.1.3.6), encoded by Acly.
- NADP+ + Isocitric Acid -> NADPH + 2-Oxoglutarate + CO2 in the peroxisome. Isocitrate dehydrogenase  NADP (EC 1.1.1.42), encoded by Idh1.
- Citrate -> Acetate + Oxaloacetate in the cytoplasm. Citrate lyase (EC 4.1.3.6), encoded by Clybl.